Pentose phosphate pathway in an organism or community that the file does not name
Subsystem of TBE6-bin-02_model_KBase_model (celawson87/reverseEcology), a genome-scale metabolic model of an organism or community that the file does not name. It holds 13 reactions and 14 genes.
The model file names no subsystems; reactions are grouped by the subsystem or pathway that their identifiers have in BiGG, VMH, KEGG or MetaCyc, so a group may be only a fragment of its pathway.

1. 2-Deoxy-D-ribose 1-phosphate 1,5-phosphomutase (rxn01986_c0), EC 5.4.2.7
   deoxyribose-1-phosphate <=> deoxyribose-5-phosphate  (cytosol_0)
   Genes: TBE6-bin-02.genome.CDS.6136

2. 2 deoxy D ribose 5 phosphate acetaldehyde lyase D glyceraldehyde 3 phosphate forming (rxn00784_c0), EC 4.1.2.4
   deoxyribose-5-phosphate <=> Acetaldehyde + Glyceraldehyde3-phosphate  (cytosol_0)
   Genes: TBE6-bin-02.genome.CDS.6137

3. sedoheptulose 7 phosphate D glyceraldehyde 3 phosphate glyceronetransferase (rxn01333_c0), EC 2.2.1.2
   Glyceraldehyde3-phosphate + Sedoheptulose7-phosphate <=> D-fructose-6-phosphate + D-Erythrose4-phosphate  (cytosol_0)
   Genes: TBE6-bin-02.genome.CDS.3603

4. Sedoheptulose 7 phosphate D glyceraldehyde 3 phosphate glycolaldehyde transferase (rxn01200_c0), EC 2.2.1.1
   Glyceraldehyde3-phosphate + Sedoheptulose7-phosphate <=> ribose-5-phosphate + D-Xylulose5-phosphate  (cytosol_0)
   Genes: TBE6-bin-02.genome.CDS.4415

5. D ribose 5 phosphate aldose ketose isomerase (rxn00777_c0), EC 5.3.1.6
   ribose-5-phosphate <=> D-Ribulose5-phosphate  (cytosol_0)
   Genes: TBE6-bin-02.genome.CDS.3391

6. D-Ribulose-5-phosphate 3-epimerase (rxn01116_c0), EC 5.1.3.1
   D-Ribulose5-phosphate <=> D-Xylulose5-phosphate  (cytosol_0)
   Genes: ((TBE6-bin-02.genome.CDS.5145)) or ((TBE6-bin-02.genome.CDS.4638))

7. D Xylulose 5 phosphate D glyceraldehyde 3 phosphate lyase adding phosphate acetyl phosphate forming (rxn01187_c0), EC 4.1.2.22, 4.1.2.9
   Phosphate + D-Xylulose5-phosphate => H2O + Glyceraldehyde3-phosphate + Acetylphosphate  (cytosol_0)
   Genes: TBE6-bin-02.genome.CDS.5735

8. ATP D ribose 5 phosphate diphosphotransferase (rxn00770_c0), EC 2.7.6.1
   ATP + ribose-5-phosphate <=> AMP + H+ + PRPP  (cytosol_0)
   Genes: TBE6-bin-02.genome.CDS.4387

9. D-Ribose 1,5-phosphomutase (rxn00778_c0), EC 5.4.2.2, 5.4.2.7
   Ribose 1-phosphate <=> ribose-5-phosphate  (cytosol_0)
   Genes: ((TBE6-bin-02.genome.CDS.6136)) or ((TBE6-bin-02.genome.CDS.4957))

10. beta-D-Glucose-6-phosphate:NADP+ 1-oxoreductase (rxn01975_c0), EC 1.1.1.49
   NADP + beta-D-Glucose 6-phosphate <=> NADPH + H+ + 6-phospho-D-glucono-1-5-lactone  (cytosol_0)
   Genes: TBE6-bin-02.genome.CDS.5851

11. D-Glucono-1,5-lactone lactonohydrolase (rxn01107_c0), EC 3.1.1.17
   H2O + Gluconolactone => H+ + GLCN  (cytosol_0)
   Genes: TBE6-bin-02.genome.CDS.5216

12. ATP:D-Gluconate 6-phosphotransferase (rxn01275_c0), EC 2.7.1.12
   ATP + GLCN <=> ADP + H+ + 6-Phospho-D-gluconate  (cytosol_0)
   Genes: ((TBE6-bin-02.genome.CDS.1256)) or ((TBE6-bin-02.genome.CDS.1256))

13. 6-Phospho-D-gluconate:NADP+ 2-oxidoreductase (decarboxylating) (rxn01115_c0), EC 1.1.1.351, 1.1.1.44
   NADP + 6-Phospho-D-gluconate => NADPH + CO2 + D-Ribulose5-phosphate  (cytosol_0)
   Genes: TBE6-bin-02.genome.CDS.3273